Model Exported from COBRA Toolbox (CarolinSchulte/bacteroid-metabolism): GABA metabolism
Organism: an organism or community that the file does not name
3 reactions and 6 genes.

1. GABA-oxoglutarate aminotransferase, EC 2.6.1.19
   2-Oxoglutarate + GABA <-> L-Glutamate + 4-Oxobutanoate  (cytosol_0)
   Genes: RL_RS00545
   Note: Actvity of GabT highly elevated in nodules compared to free-living bacteria according to Prell et al. 2009b; GabT detected in bacteroid proteome, gene 5-fold up-regulated

2. succinate semialdehyde dehydrogenase, EC 1.2.1.16
   H2O + NAD + 4-Oxobutanoate -> NADH + Succinate + 2 H+  (cytosol_0)
   Genes: RL_RS28045 or RL_RS00540 or RL_RS28660
   Note: GabD2 detected in bacteroid proteome; actvity of GabD highly elevated in nodules compared to free-living bacteria according to Prell et al. 2009b; insertions in GabD1 deterimental for bacteroids according to Wheatley et al. 2020

3. omega amino acid-pyruvate aminotransferase, EC 2.6.1.96
   Pyruvate + GABA -> L-Alanine + 4-Oxobutanoate  (cytosol_0)
   Genes: RL_RS35010 or RL_RS18215
   Note: Actvity of OpaA highly elevated in nodules compared to free-living bacteria according to Prell et al. 2009b; OptB detected in bacteroid proteome